# Cardiolipin Biosynthesis CL(12:0/i-12:0/i-13:0/22:0) (PW269139)

Organism: Mus musculus
Category: Metabolic
Propagated by homology from PW194649

## Description
Cardiolipin (CL) is an important component of the inner mitochondrial membrane where it constitutes about 20% of the total lipid composition. It is essential for the optimal function of numerous enzymes that are involved in mitochondrial energy metabolism (Wikipedia). Cardiolipin biosynthesis occurs mainly in the mitochondria, but there also exists an alternative synthesis route for CDP-diacylglycerol that takes place in the endoplasmic reticulum. This second route may supplement this pathway. All membrane-localized enzymes are coloured dark green in the image. First, dihydroxyacetone phosphate (or glycerone phosphate) from glycolysis is used by the cytosolic enzyme glycerol-3-phosphate dehydrogenase [NAD(+)] to synthesize sn-glycerol 3-phosphate. Second, the mitochondrial outer membrane enzyme glycerol-3-phosphate acyltransferase esterifies an acyl-group to the sn-1 position of sn-glycerol 3-phosphate to form 1-acyl-sn-glycerol 3-phosphate (lysophosphatidic acid or LPA). Third, the enzyme 1-acyl-sn-glycerol-3-phosphate acyltransferase converts LPA into phosphatidic acid (PA or 1,2-diacyl-sn-glycerol 3-phosphate) by esterifying an acyl-group to the sn-2 position of the glycerol backbone. PA is then transferred to the inner mitochondrial membrane to continue cardiolipin synthesis. Fourth, magnesium-dependent phosphatidate cytidylyltransferase catalyzes the conversion of PA into CDP-diacylglycerol. Fifth, CDP-diacylglycerol--glycerol-3-phosphate 3-phosphatidyltransferase synthesizes phosphatidylglycerophosphate (PGP). Sixth, phosphatidylglycerophosphatase and protein-tyrosine phosphatase dephosphorylates PGP to form phosphatidylglycerol (PG). Last, cardiolipin synthase catalyzes the synthesis of cardiolipin by transferring a phosphatidyl group from a second CDP-diacylglycerol to PG. It requires a divalent metal cation cofactor.

## Reactions among these elements
1. Dihydroxyacetone phosphate + NADH => Glycerol 3-phosphate + NAD; catalysed by Glycerol-3-phosphate dehydrogenase [NAD(+)], cytoplasmic (Gpd1)
2. Lauroyl-CoA + Glycerol 3-phosphate => Coenzyme A + LysoPA(12:0/0:0); catalysed by Glycerol-3-phosphate acyltransferase (Gpam), glycerol-3-phosphate acyltransferase

## Proteins
Glycerol-3-phosphate dehydrogenase [NAD(+)], cytoplasmic (Gpd1, P13707); Glycerol-3-phosphate dehydrogenase [NAD(+)], cytoplasmic (Gpd1, Q5DTS5); 1-Acyl-sn-glycerol-3-phosphate acyltransferase epsilon (Agpat5, Q9D1E8); 1-acyl-sn-glycerol-3-phosphate acyltransferase epsilon (Agpat5, Q8CGN6); Phosphatidate cytidylyltransferase 2 (Cds2, Q99L43); Phosphatidate cytidylyltransferase 2 (Cds2, Q6NSU1); CDP-diacylglycerol--glycerol-3-phosphate 3-phosphatidyltransferase, mitochondrial (Pgs1, Q8BHF7); CDP-diacylglycerol--glycerol-3-phosphate 3-phosphatidyltransferase, mitochondrial (Pgs1, Q8R4R7); Phosphatidylglycerophosphatase and protein-tyrosine phosphatase 1 (Ptpmt1, Q66GT5); Phosphatidylglycerophosphatase and protein-tyrosine phosphatase 1 (Ptpmt1, Q9D622); Glycerol-3-phosphate acyltransferase; Cardiolipin synthase

## Genes in the diagram
Gpam, Crls1

## Metabolites
Coenzyme A; Cytidine monophosphate; Cytidine triphosphate; Dihydroxyacetone phosphate; Glycerol 3-phosphate; Hydrogen Ion; Isododecanoyl-CoA; Lauroyl-CoA; LysoPA(12:0/0:0); NAD; NADH; PG(16:0/16:0); Phosphate; Pyrophosphate; Water